Organism: Rattus norvegicus
Category: Metabolic

Description:
A triglyceride (TG, triacylglycerol, TAG, or triacylglyceride) is an ester derived from glycerol and three fatty acids. Triglycerides are the main constituents of body fat in humans and other animals, as well as vegetable fat. They are also present in the blood to enable the bidirectional transference of adipose fat and blood glucose from the liver, and are a major component of human skin oils (Wikipedia). De novo biosynthesis of triglycerides is also known as the phosphatidic acid pathway, and it is mainly associated with the liver and adipose tissue. All membrane-localized enzymes are coloured dark green in the image. First, dihydroxyacetone phosphate (or glycerone phosphate) from glycolysis is used by the cytosolic enzyme glycerol-3-phosphate dehydrogenase [NAD(+)] to synthesize sn-glycerol 3-phosphate. Second, the mitochondrial outer membrane enzyme glycerol-3-phosphate acyltransferase esterifies an acyl-group to the sn-1 position of sn-glycerol 3-phosphate to form 1-acyl-sn-glycerol 3-phosphate (lysophosphatidic acid or LPA). The next three steps are localized to the endoplasmic reticulum membrane. The enzyme 1-acyl-sn-glycerol-3-phosphate acyltransferase converts LPA into phosphatidic acid (1,2-diacyl-sn-glycerol 3-phosphate) by esterifying an acyl-group to the sn-2 position of the glycerol backbone. Next, magnesium-dependent phosphatidate phosphatase catalyzes the conversion of phosphatidic acid into diacylglycerol. Last, the enzyme diacylglycerol O-acyltransferase synthesizes triacylglycerol from diacylglycerol and a fatty acyl-CoA.

Proteins:
Glycerol-3-phosphate dehydrogenase [NAD(+)] (Gpd1l, D3ZAP9); Glycerol-3-phosphate acyltransferase 2, mitochondrial (Gpat2, D3ZI76); 1-acylglycerol-3-phosphate O-acyltransferase 1; Lipin 2; Diacylglycerol O-acyltransferase 1 (Dgat1, Q9ERM3)

Metabolites:
Coenzyme A; DG(14:1(9Z)/16:1(9Z)/0:0); Dihydroxyacetone phosphate; Glycerol 3-phosphate; Hydrogen Ion; LPA(14:1(9Z)/0:0); Myristoleoyl-CoA; NAD; NADH; PA(14:1(9Z)/16:1(9Z)); Palmitoleyl-CoA; Phosphate; TG(14:1(9Z)/16:1(9Z)/18:1(11Z)); Water; cis-Vaccenoyl-CoA

Steps:
1. NADH + Dihydroxyacetone phosphate + Hydrogen Ion => NAD + Glycerol 3-phosphate; enzyme: Glycerol-3-phosphate dehydrogenase [NAD(+)], cytoplasmic (Gpd1l)
2. Myristoleoyl-CoA + Glycerol 3-phosphate => Coenzyme A + LPA(14:1(9Z)/0:0); enzyme: Glycerol-3-phosphate acyltransferase 2, mitochondrial (Gpat2)
3. Transport: LPA(14:1(9Z)/0:0) [Mitochondrial Outer Membrane] => LPA(14:1(9Z)/0:0) [Endoplasmic Reticulum Membrane]
4. LPA(14:1(9Z)/0:0) + Palmitoleyl-CoA => Coenzyme A + PA(14:1(9Z)/16:1(9Z)); enzyme: 1-acylglycerol-3-phosphate O-acyltransferase 1
5. PA(14:1(9Z)/16:1(9Z)) + Water => Phosphate + DG(14:1(9Z)/16:1(9Z)/0:0); enzyme: Lipin 2
6. DG(14:1(9Z)/16:1(9Z)/0:0) + cis-Vaccenoyl-CoA => Coenzyme A + TG(14:1(9Z)/16:1(9Z)/18:1(11Z)); enzyme: Diacylglycerol O-acyltransferase (Dgat1)

Linked pathways:
Glycolysis via Dihydroxyacetone phosphate

Pathway: De Novo Triacylglycerol Biosynthesis TG(14:1(9Z)/16:1(9Z)/18:1(11Z)) (SMP0088433, PW089452)